L_lactis_NZ9000 (DriesClose/Validation-PaRMMoSaHN): anaerobic energy metabolism (invertebrates, cytosol)
Organism: an organism or community that the file does not name
19 reactions and 5 genes.

1. L-Alanine:2-oxoglutarate aminotransferase (rxn00191_c0), EC 2.6.1.2
   2-Oxoglutarate + L-Alanine ⇌ Pyruvate + L-Glutamate  (cytosol)
   Genes: KDHFCO_00920
   KEGG R00258; MetaNetX MNXR95698

2. L-Aspartate:2-oxoglutarate aminotransferase (rxn00260_c0), EC 2.6.1.1
   2-Oxoglutarate + L-Aspartate ⇌ L-Glutamate + Oxaloacetate  (cytosol)
   Genes: KDHFCO_00365 or KDHFCO_00920 or KDHFCO_10455
   KEGG R00355; MetaNetX MNXR96079

3. L-Phenylalanine:2-oxoglutarate aminotransferase (rxn00493_c0), EC 2.6.1.1, 2.6.1.57, 2.6.1.27
   2-Oxoglutarate + L-Phenylalanine ⇌ L-Glutamate + Phenylpyruvate  (cytosol)
   Genes: KDHFCO_00365 or KDHFCO_00920 or KDHFCO_10455
   MetaNetX MNXR102631

4. L-Tyrosine:2-oxoglutarate aminotransferase (rxn00527_c0), EC 2.6.1.1
   2-Oxoglutarate + L-Tyrosine ⇌ L-Glutamate + p-hydroxyphenylpyruvate  (cytosol)
   Genes: KDHFCO_00365 or KDHFCO_00920 or KDHFCO_10455
   KEGG R00734; MetaNetX MNXR105000

5. L-Cysteine:2-oxoglutarate aminotransferase (rxn00647_c0), EC 2.6.1.1
   2-Oxoglutarate + L-Cysteine ⇌ L-Glutamate + Mercaptopyruvate  (cytosol)
   Genes: KDHFCO_00365 or KDHFCO_00920 or KDHFCO_10455
   KEGG R00895, R00896; MetaNetX MNXR96990

6. L-Cysteate:2-oxoglutarate aminotransferase (rxn01757_c0), EC 2.6.1.1
   2-Oxoglutarate + L-Cysteate ⇌ L-Glutamate + 3-Sulfopyruvate  (cytosol)
   Genes: KDHFCO_00365 or KDHFCO_00920 or KDHFCO_10455
   KEGG R02433; MetaNetX MNXR95161

7. 3-Sulfino-L-alanine:2-oxoglutarate aminotransferase (rxn01906_c0), EC 2.6.1.1
   2-Oxoglutarate + 3-Sulfinoalanine ⇌ L-Glutamate + 3-Sulfinopyruvate  (cytosol)
   Genes: KDHFCO_00365 or KDHFCO_00920 or KDHFCO_10455
   KEGG R02619; MetaNetX MNXR107620

8. L-erythro-4-Hydroxyglutamate:2-oxoglutarate aminotransferase (rxn15507_c0), EC 2.6.1.1
   2-Oxoglutarate + (2S,4R)-2-amino-4-hydroxypentanedioate ⇌ L-Glutamate + (2R)-2-hydroxy-4-oxopentanedioate  (cytosol)
   Genes: KDHFCO_00365 or KDHFCO_00920 or KDHFCO_10455

9. GTP:oxaloacetate carboxy-lyase (adding GTP;phosphoenolpyruvate-forming) (rxn00305_c0), EC 4.1.1.32
   Oxaloacetate + GTP → CO2 + Phosphoenolpyruvate + GDP  (cytosol)
   KEGG R00431; MetaNetX MNXR102487

10. ATP:pyruvate 2-O-phosphotransferase (rxn00148_c0), EC 2.7.1.40
   H+ + ADP + Phosphoenolpyruvate → Pyruvate + ATP  (cytosol)
   Genes: KDHFCO_05865
   KEGG R00200; MetaNetX MNXR103371

11. GTP:pyruvate 2-O-phosphotransferase (rxn00304_c0), EC 2.7.1.40
   H+ + Phosphoenolpyruvate + GDP → Pyruvate + GTP  (cytosol)
   Genes: KDHFCO_05865
   KEGG R00430; MetaNetX MNXR100460

12. CTP:pyruvate 2-O-phosphotransferase (rxn00411_c0), EC 2.7.1.40
   H+ + Phosphoenolpyruvate + CDP → Pyruvate + CTP  (cytosol)
   Genes: KDHFCO_05865
   KEGG R00572; MetaNetX MNXR103373

13. UTP:pyruvate 2-O-phosphotransferase (rxn00460_c0), EC 2.7.1.40
   H+ + UDP + Phosphoenolpyruvate → Pyruvate + UTP  (cytosol)
   Genes: KDHFCO_05865
   KEGG R00659; MetaNetX MNXR103372

14. ITP:pyruvate 2-O-phosphotransferase (rxn00517_c0), EC 2.7.1.40
   H+ + Phosphoenolpyruvate + IDP → Pyruvate + ITP  (cytosol)
   Genes: KDHFCO_05865
   KEGG R00724; MetaNetX MNXR103374

15. ITP:oxaloacetate carboxy-lyase (adding ITP; phosphoenolpyruvate-forming) (rxn00519_c0), EC 4.1.1.32
   Oxaloacetate + ITP → CO2 + Phosphoenolpyruvate + IDP  (cytosol)
   KEGG R00726; MetaNetX MNXR106653

16. dATP:pyruvate 2-O-phosphotransferase (rxn00840_c0), EC 2.7.1.40
   H+ + Phosphoenolpyruvate + dADP → Pyruvate + dATP  (cytosol)
   Genes: KDHFCO_05865
   KEGG R01138; MetaNetX MNXR97145

17. dGTP:pyruvate 2-O-phosphotransferase (rxn01354_c0), EC 2.7.1.40
   H+ + Phosphoenolpyruvate + dGDP → Pyruvate + dGTP  (cytosol)
   Genes: KDHFCO_05865
   KEGG R01858; MetaNetX MNXR95613

18. NTP:pyruvate O2-phosphotransferase (rxn01667_c0), EC 2.7.1.40
   H+ + Phosphoenolpyruvate + NDP → Pyruvate + NTP  (cytosol)
   Genes: KDHFCO_05865
   KEGG R02320; MetaNetX MNXR107441

19. alanine racemase (rxn00283_c0), EC 5.1.1.10, 5.1.1.1
   L-Alanine ⇌ D-Alanine  (cytosol)
   Genes: KDHFCO_08840
   KEGG R00401; MetaNetX MNXR95693

Genes: KDHFCO_05865, KDHFCO_00920, KDHFCO_00365, KDHFCO_10455, KDHFCO_08840